Cardiolipin Biosynthesis CL(22:5(7Z,10Z,13Z,16Z,19Z)/14:0/22:6(4Z,7Z,10Z,13Z,16Z,19Z)/20:2(11Z,14Z)) (SMP0673790)

Organism: Rattus norvegicus
Category: Metabolite Pathway / Metabolic

Description
Cardiolipin (CL) is an important component of the inner mitochondrial membrane where it constitutes about 20% of the total lipid composition. It is essential for the optimal function of numerous enzymes that are involved in mitochondrial energy metabolism (Wikipedia). Cardiolipin biosynthesis occurs mainly in the mitochondria, but there also exists an alternative synthesis route for CDP-diacylglycerol that takes place in the endoplasmic reticulum. This second route may supplement this pathway. All membrane-localized enzymes are coloured dark green in the image. First, dihydroxyacetone phosphate (or glycerone phosphate) from glycolysis is used by the cytosolic enzyme glycerol-3-phosphate dehydrogenase [NAD(+)] to synthesize sn-glycerol 3-phosphate. Second, the mitochondrial outer membrane enzyme glycerol-3-phosphate acyltransferase esterifies an acyl-group to the sn-1 position of sn-glycerol 3-phosphate to form 1-acyl-sn-glycerol 3-phosphate (lysophosphatidic acid or LPA). Third, the enzyme 1-acyl-sn-glycerol-3-phosphate acyltransferase converts LPA into phosphatidic acid (PA or 1,2-diacyl-sn-glycerol 3-phosphate) by esterifying an acyl-group to the sn-2 position of the glycerol backbone. PA is then transferred to the inner mitochondrial membrane to continue cardiolipin synthesis. Fourth, magnesium-dependent phosphatidate cytidylyltransferase catalyzes the conversion of PA into CDP-diacylglycerol. Fifth, CDP-diacylglycerol--glycerol-3-phosphate 3-phosphatidyltransferase synthesizes phosphatidylglycerophosphate (PGP). Sixth, phosphatidylglycerophosphatase and protein-tyrosine phosphatase dephosphorylates PGP to form phosphatidylglycerol (PG). Last, cardiolipin synthase catalyzes the synthesis of cardiolipin by transferring a phosphatidyl group from a second CDP-diacylglycerol to PG. It requires a divalent metal cation cofactor.

References
PMID 15057822, PMID 22673903, PMID 15489334, PMID 15632090